One subsystem of p_simiae_model_glucose_min (gestrellaa/p_simiae_modeling), a genome-scale metabolic model of an organism or community that the file does not name: 52 reactions and 94 genes.
The model file names no subsystems; reactions are grouped by the subsystem or pathway that their identifiers have in BiGG, VMH, KEGG or MetaCyc, so a group may be only a fragment of its pathway.

reaction | equation | compartment | EC | gene rule | PMID
Urea transport via facilitate diffusion | Urea [extracellular space] ⇌ Urea [cytosol] | several | - | gene-AC1VVY_RS09670 | -
glycine transport in/out via proton symport | Glycine [extracellular space] + H+ [extracellular space] ⇌ Glycine [cytosol] + H+ [cytosol] | several | 2.A.3.1.- | gene-AC1VVY_RS15515 | -
D-fructose transport via PEP:Pyr PTS | Phosphoenolpyruvate [cytosol] + D-Fructose [extracellular space] ⇌ Pyruvate [cytosol] + D-fructose-1-phosphate [cytosol] | several | - | gene-AC1VVY_RS04880 and gene-AC1VVY_RS23930 and gene-AC1VVY_RS04870 and gene-AC1VVY_RS23970 | -
mannitol transport via PEP:Pyr PTS | Phosphoenolpyruvate [cytosol] + D-Mannitol [extracellular space] ⇌ Pyruvate [cytosol] + D-mannitol-1-phosphate [cytosol] | several | - | gene-AC1VVY_RS23930 and gene-AC1VVY_RS04870 and gene-AC1VVY_RS23970 | -
sucrose transport via PEP:Pyr PTS | Phosphoenolpyruvate [cytosol] + Sucrose [extracellular space] ⇌ Pyruvate [cytosol] + 6-Phosphosucrose [cytosol] | several | - | gene-AC1VVY_RS23930 and gene-AC1VVY_RS04870 and gene-AC1VVY_RS23970 | -
Galactitol transport via PEP:Pyr PTS | Phosphoenolpyruvate [cytosol] + Dulcose [extracellular space] ⇌ Pyruvate [cytosol] + Galactitol 1-phosphate [cytosol] | several | - | gene-AC1VVY_RS23930 and gene-AC1VVY_RS04870 and gene-AC1VVY_RS23970 | -
arbutin transport via PEP:Pyr PTS | Phosphoenolpyruvate [cytosol] + Ursin [extracellular space] ⇌ Pyruvate [cytosol] + Arbutin-6P [cytosol] | several | - | gene-AC1VVY_RS23930 and gene-AC1VVY_RS04870 and gene-AC1VVY_RS23970 | -
D-mannose transport via PEP:Pyr PTS | Phosphoenolpyruvate [cytosol] + D-Mannose [extracellular space] ⇌ Pyruvate [cytosol] + D-mannose-6-phosphate [cytosol] | several | - | gene-AC1VVY_RS23930 and gene-AC1VVY_RS04870 and gene-AC1VVY_RS23970 | -
nonpolar-amino-acid-transporting ATPase | H2O [cytosol] + ATP [cytosol] + L-Methionine [extracellular space] → ADP [cytosol] + Phosphate [cytosol] + L-Methionine [cytosol] + H+ [cytosol] | several | 3.6.3.22 | gene-AC1VVY_RS01965 and gene-AC1VVY_RS01960 and gene-AC1VVY_RS01235 and gene-AC1VVY_RS01910 and gene-AC1VVY_RS01240 and gene-AC1VVY_RS01245 and gene-AC1VVY_RS01970 | -
Transport of deoxyadenosine, extracellular | H+ [extracellular space] + Deoxyadenosine [extracellular space] ⇌ H+ [cytosol] + Deoxyadenosine [cytosol] | several | - | gene-AC1VVY_RS20250 | -
Uridine permease | H+ [extracellular space] + Uridine [extracellular space] ⇌ H+ [cytosol] + Uridine [cytosol] | several | - | gene-AC1VVY_RS20250 | -
ATP phosphohydrolase (polar-amino-acid-importing) | H2O [cytosol] + ATP [cytosol] + L-Histidine [extracellular space] → ADP [cytosol] + Phosphate [cytosol] + H+ [cytosol] + L-Histidine [cytosol] | several | 3.6.3.21 | gene-AC1VVY_RS12895 and gene-AC1VVY_RS07310 and gene-AC1VVY_RS07305 and gene-AC1VVY_RS02625 and gene-AC1VVY_RS05615 and gene-AC1VVY_RS18560 and gene-AC1VVY_RS02635 and gene-AC1VVY_RS18565 and gene-AC1VVY_RS07315 and gene-AC1VVY_RS14530 and gene-AC1VVY_RS02630 and gene-AC1VVY_RS07295 and gene-AC1VVY_RS18570 | -
ethanesulfonate transport via ABC system | H2O [cytosol] + ATP [cytosol] + ethanesulfonate [extracellular space] → ADP [cytosol] + Phosphate [cytosol] + H+ [cytosol] + ethanesulfonate [cytosol] | several | - | gene-AC1VVY_RS28180 and gene-AC1VVY_RS17120 and gene-AC1VVY_RS16990 and gene-AC1VVY_RS28175 and gene-AC1VVY_RS28190 | -
spermidine transport via ABC system | H2O [cytosol] + ATP [cytosol] + Spermidine [extracellular space] → ADP [cytosol] + Phosphate [cytosol] + H+ [cytosol] + Spermidine [cytosol] | several | 3.6.3.31 | gene-AC1VVY_RS28125 and gene-AC1VVY_RS26760 and gene-AC1VVY_RS26770 and gene-AC1VVY_RS28135 and gene-AC1VVY_RS26765 and gene-AC1VVY_RS28130 and gene-AC1VVY_RS26775 | -
SERt2 | L-Serine [extracellular space] + H+ [extracellular space] ⇌ L-Serine [cytosol] + H+ [cytosol] | several | 2.A.42.-.- | gene-AC1VVY_RS15515 or (gene-AC1VVY_RS15960 and gene-AC1VVY_RS05975) | -
Aspartate-H+ symport | L-Aspartate [extracellular space] + H+ [extracellular space] ⇌ L-Aspartate [cytosol] + H+ [cytosol] | several | - | (gene-AC1VVY_RS01355 and gene-AC1VVY_RS19985) or (gene-AC1VVY_RS20000 and gene-AC1VVY_RS01355 and gene-AC1VVY_RS19985) | -
ATP phosphohydrolase (polar-amino-acid-importing) | H2O [cytosol] + ATP [cytosol] + L-Lysine [extracellular space] → ADP [cytosol] + Phosphate [cytosol] + L-Lysine [cytosol] + H+ [cytosol] | several | 3.6.3.21 | (gene-AC1VVY_RS07315 and gene-AC1VVY_RS14530) or (gene-AC1VVY_RS07310 and gene-AC1VVY_RS07305 and gene-AC1VVY_RS05615 and gene-AC1VVY_RS18560 and gene-AC1VVY_RS18565 and gene-AC1VVY_RS07295 and gene-AC1VVY_RS18570) | -
D-glucuronate transport via proton symport, reversible | H+ [extracellular space] + Glucuronate [extracellular space] ⇌ H+ [cytosol] + Glucuronate [cytosol] | several | 2.A.1.14.- | gene-AC1VVY_RS15745 | -
Xanthine ion-coupled transport | H+ [extracellular space] + XAN [extracellular space] ⇌ H+ [cytosol] + XAN [cytosol] | several | 2.A.40.-.- | gene-AC1VVY_RS13500 and gene-AC1VVY_RS20380 and gene-AC1VVY_RS04125 | -
ATP phosphohydrolase (disaccharide-importing) | H2O [cytosol] + ATP [cytosol] + Amylotriose [extracellular space] → ADP [cytosol] + Phosphate [cytosol] + H+ [cytosol] + Amylotriose [cytosol] | several | 3.6.3.18 | gene-AC1VVY_RS23975 | -
D-galacturonate transport via proton symport, reversible | H+ [extracellular space] + D-Galacturonate [extracellular space] ⇌ H+ [cytosol] + D-Galacturonate [cytosol] | several | 2.A.1.14.- | gene-AC1VVY_RS15745 | -
D-alanine transport via proton symport | H+ [extracellular space] + D-Alanine [extracellular space] ⇌ H+ [cytosol] + D-Alanine [cytosol] | several | 2.A.3.1.- | gene-AC1VVY_RS15515 | -
acetoacetate transport via proton symport | H+ [extracellular space] + Acetoacetate [extracellular space] ⇌ H+ [cytosol] + Acetoacetate [cytosol] | several | - | gene-AC1VVY_RS04235 | -
Butyrate transport via proton symport, reversible | H+ [extracellular space] + Butyrate [extracellular space] ⇌ H+ [cytosol] + Butyrate [cytosol] | several | - | gene-AC1VVY_RS04235 | -
Isethionate transport via ABC system | H2O [cytosol] + ATP [cytosol] + Isethionate [extracellular space] → ADP [cytosol] + Phosphate [cytosol] + H+ [cytosol] + Isethionate [cytosol] | several | - | gene-AC1VVY_RS28180 and gene-AC1VVY_RS17120 and gene-AC1VVY_RS16990 and gene-AC1VVY_RS28175 and gene-AC1VVY_RS28190 | -
butanesulfonate transport via ABC system | H2O [cytosol] + ATP [cytosol] + butanesulfonate [extracellular space] → ADP [cytosol] + Phosphate [cytosol] + H+ [cytosol] + butanesulfonate [cytosol] | several | - | gene-AC1VVY_RS16990 or gene-AC1VVY_RS28180 or gene-AC1VVY_RS28175 or (gene-AC1VVY_RS28190 and gene-AC1VVY_RS17120) | -
formate transport in via proton symport | Formate [extracellular space] + H+ [extracellular space] ⇌ Formate [cytosol] + H+ [cytosol] | several | - | gene-AC1VVY_RS27510 | -
nonpolar-amino-acid-transporting ATPase | H2O [cytosol] + ATP [cytosol] + L-Proline [extracellular space] → ADP [cytosol] + Phosphate [cytosol] + H+ [cytosol] + L-Proline [cytosol] | several | 3.6.3.22 | gene-AC1VVY_RS11765 or (gene-AC1VVY_RS12895 and gene-AC1VVY_RS02625 and gene-AC1VVY_RS02630 and gene-AC1VVY_RS02635) | -
L-proline transport in via proton symport | H+ [extracellular space] + L-Proline [extracellular space] ⇌ H+ [cytosol] + L-Proline [cytosol] | several | - | gene-AC1VVY_RS00420 and gene-AC1VVY_RS15755 | -
D-glucarate transport via proton symport, reversible | H+ [extracellular space] + D-Glucarate [extracellular space] ⇌ H+ [cytosol] + D-Glucarate [cytosol] | several | 2.A.3.1.- | gene-AC1VVY_RS05110 | -
manganese transport in via proton symport | Mn2+ [extracellular space] + H+ [extracellular space] → Mn2+ [cytosol] + H+ [cytosol] | several | 2.A.55.-.- | gene-AC1VVY_RS12405 | -
Transport of a-ketoglutarate, extracellular | 2-Oxoglutarate [extracellular space] + H+ [extracellular space] ⇌ 2-Oxoglutarate [cytosol] + H+ [cytosol] | several | 2.A.1.6.- | gene-AC1VVY_RS23580 | -
ATP phosphohydrolase (polar-amino-acid-importing) | H2O [cytosol] + ATP [cytosol] + L-Arginine [extracellular space] → ADP [cytosol] + Phosphate [cytosol] + L-Arginine [cytosol] + H+ [cytosol] | several | 3.6.3.21 | gene-AC1VVY_RS22655 and gene-AC1VVY_RS11840 and gene-AC1VVY_RS22660 and gene-AC1VVY_RS22665 and gene-AC1VVY_RS22645 | -
arginine/ornithine antiporter (periplasm) | L-Arginine [extracellular space] + Ornithine [cytosol] ⇌ L-Arginine [cytosol] + Ornithine [extracellular space] | several | - | gene-AC1VVY_RS23245 and gene-AC1VVY_RS23250 | -
ornithine transport via ABC system | H2O [cytosol] + ATP [cytosol] + Ornithine [extracellular space] → ADP [cytosol] + Phosphate [cytosol] + Ornithine [cytosol] + H+ [cytosol] | several | 3.6.3.21 | gene-AC1VVY_RS07310 and gene-AC1VVY_RS07305 and gene-AC1VVY_RS22655 and gene-AC1VVY_RS22645 and gene-AC1VVY_RS11840 and gene-AC1VVY_RS18560 and gene-AC1VVY_RS05615 and gene-AC1VVY_RS22660 and gene-AC1VVY_RS18565 and gene-AC1VVY_RS22665 and gene-AC1VVY_RS07315 and gene-AC1VVY_RS14530 and gene-AC1VVY_RS07295 and gene-AC1VVY_RS18570 | -
monosaccharide-transporting ATPase | H2O [cytosol] + ATP [cytosol] + D-Ribose [extracellular space] → ADP [cytosol] + Phosphate [cytosol] + H+ [cytosol] + D-Ribose [cytosol] | several | 3.6.3.17 | gene-AC1VVY_RS19355 and gene-AC1VVY_RS19360 and gene-AC1VVY_RS19340 and gene-AC1VVY_RS19365 | -
sulfoacetate transport via ABC system | H2O [cytosol] + ATP [cytosol] + Sulfoacetate [extracellular space] → ADP [cytosol] + Phosphate [cytosol] + H+ [cytosol] + Sulfoacetate [cytosol] | several | - | gene-AC1VVY_RS28180 and gene-AC1VVY_RS17120 and gene-AC1VVY_RS16990 and gene-AC1VVY_RS28175 and gene-AC1VVY_RS28190 | -
nonpolar-amino-acid-transporting ATPase | H2O [cytosol] + ATP [cytosol] + L-Isoleucine [extracellular space] → ADP [cytosol] + Phosphate [cytosol] + H+ [cytosol] + L-Isoleucine [cytosol] | several | 3.6.3.22 | gene-AC1VVY_RS07505 and gene-AC1VVY_RS07495 and gene-AC1VVY_RS07510 and gene-AC1VVY_RS07500 and gene-AC1VVY_RS24990 and gene-AC1VVY_RS07490 | -
methanesulfonate transport via ABC system | H2O [cytosol] + ATP [cytosol] + methanesulfonate [extracellular space] → ADP [cytosol] + Phosphate [cytosol] + H+ [cytosol] + methanesulfonate [cytosol] | several | - | gene-AC1VVY_RS28180 and gene-AC1VVY_RS17120 and gene-AC1VVY_RS16990 and gene-AC1VVY_RS28175 and gene-AC1VVY_RS28190 | -
nonpolar-amino-acid-transporting ATPase | H2O [cytosol] + ATP [cytosol] + L-Valine [extracellular space] → ADP [cytosol] + Phosphate [cytosol] + H+ [cytosol] + L-Valine [cytosol] | several | 3.6.3.22 | gene-AC1VVY_RS07505 and gene-AC1VVY_RS07495 and gene-AC1VVY_RS07510 and gene-AC1VVY_RS07500 and gene-AC1VVY_RS24990 and gene-AC1VVY_RS07490 | -
PHEt6 | L-Phenylalanine [extracellular space] + H+ [extracellular space] ⇌ L-Phenylalanine [cytosol] + H+ [cytosol] | several | 2.A.3.1.- | (gene-AC1VVY_RS24635 and gene-AC1VVY_RS24580 and gene-AC1VVY_RS23160) or (gene-AC1VVY_RS24635 and gene-AC1VVY_RS23160) | -
adenine transport in via proton symport | H+ [extracellular space] + Adenine [extracellular space] ⇌ H+ [cytosol] + Adenine [cytosol] | several | - | gene-AC1VVY_RS20250 | -
Adenosylcobalamin transport via ABC system (periplasm) | H2O [cytosol] + ATP [cytosol] + Calomide [extracellular space] → ADP [cytosol] + Phosphate [cytosol] + H+ [cytosol] + Calomide [cytosol] | several | 3.6.3.33 | gene-AC1VVY_RS26200 | -
D-alanyl-D-alanine (DalaDala) transport via ABC system (periplasm) | H2O [cytosol] + ATP [cytosol] + Ala-Ala [extracellular space] → ADP [cytosol] + Phosphate [cytosol] + H+ [cytosol] + Ala-Ala [cytosol] | several | 3.6.3.23 | gene-AC1VVY_RS04970 and gene-AC1VVY_RS04965 and gene-AC1VVY_RS12090 and gene-AC1VVY_RS04955 and gene-AC1VVY_RS04960 and gene-AC1VVY_RS04950 and gene-AC1VVY_RS04990 and gene-AC1VVY_RS04985 and gene-AC1VVY_RS04980 and gene-AC1VVY_RS12075 | -
Cob(1)alamin transport via ABC system (periplasm) | H2O [cytosol] + ATP [cytosol] + Cbl [extracellular space] → ADP [cytosol] + Phosphate [cytosol] + H+ [cytosol] + Cbl [cytosol] | several | 3.6.3.33 | gene-AC1VVY_RS26190 and gene-AC1VVY_RS26200 and gene-AC1VVY_RS12900 | -
Cyanate transport via proton symport (periplasm) | H+ [extracellular space] + Cyanate [extracellular space] ⇌ H+ [cytosol] + Cyanate [cytosol] | several | - | gene-AC1VVY_RS01890 | -
Na+/Propionate symporter (periplasm) | Propionate [extracellular space] + Na+ [extracellular space] ⇌ Propionate [cytosol] + Na+ [cytosol] | several | - | gene-AC1VVY_RS03085 | -
L-threonine efflux transport via proton antiport (periplasm) | H+ [extracellular space] + L-Threonine [cytosol] → H+ [cytosol] + L-Threonine [extracellular space] | several | - | gene-AC1VVY_RS10395 | -
L-homoserineserine efflux via proton symport | H+ [extracellular space] + L-Homoserine [cytosol] → H+ [cytosol] + L-Homoserine [extracellular space] | several | - | gene-AC1VVY_RS10395 | -
Na+/Acetate symport (periplasm) | Acetate [extracellular space] + Na+ [extracellular space] ⇌ Acetate [cytosol] + Na+ [cytosol] | several | - | gene-AC1VVY_RS09750 | -
acetate reversible transport via proton symport | Acetate [extracellular space] + H+ [extracellular space] ⇌ Acetate [cytosol] + H+ [cytosol] | several | 2.A.1.13.- | - | -
hydrogen transport via diffusion (extracellular to periplasm) | H2 [cytosol] ⇌ H2 [extracellular space] | several | - | - | -

Genes: gene-AC1VVY_RS07310, gene-AC1VVY_RS07305, gene-AC1VVY_RS22655, gene-AC1VVY_RS22645, gene-AC1VVY_RS11840, gene-AC1VVY_RS18560, gene-AC1VVY_RS05615, gene-AC1VVY_RS22660, gene-AC1VVY_RS18565, gene-AC1VVY_RS22665, gene-AC1VVY_RS07315, gene-AC1VVY_RS14530, gene-AC1VVY_RS07295, gene-AC1VVY_RS18570, gene-AC1VVY_RS09670, gene-AC1VVY_RS15515, gene-AC1VVY_RS04880, gene-AC1VVY_RS23930, gene-AC1VVY_RS04870, gene-AC1VVY_RS23970, gene-AC1VVY_RS01965, gene-AC1VVY_RS01960, gene-AC1VVY_RS01235, gene-AC1VVY_RS01910, gene-AC1VVY_RS01240, gene-AC1VVY_RS01245, gene-AC1VVY_RS01970, gene-AC1VVY_RS20250, gene-AC1VVY_RS12895, gene-AC1VVY_RS02625, gene-AC1VVY_RS02635, gene-AC1VVY_RS02630, gene-AC1VVY_RS28180, gene-AC1VVY_RS17120, gene-AC1VVY_RS16990, gene-AC1VVY_RS28175, gene-AC1VVY_RS28190, gene-AC1VVY_RS28125, gene-AC1VVY_RS26760, gene-AC1VVY_RS26770, gene-AC1VVY_RS28135, gene-AC1VVY_RS26765, gene-AC1VVY_RS28130, gene-AC1VVY_RS26775, gene-AC1VVY_RS15960, gene-AC1VVY_RS05975, gene-AC1VVY_RS01355, gene-AC1VVY_RS19985, gene-AC1VVY_RS20000, gene-AC1VVY_RS15745, gene-AC1VVY_RS13500, gene-AC1VVY_RS20380, gene-AC1VVY_RS04125, gene-AC1VVY_RS23975, gene-AC1VVY_RS04235, gene-AC1VVY_RS27510, gene-AC1VVY_RS11765, gene-AC1VVY_RS05110, gene-AC1VVY_RS12405, gene-AC1VVY_RS23580, gene-AC1VVY_RS19355, gene-AC1VVY_RS19360, gene-AC1VVY_RS19340, gene-AC1VVY_RS19365, gene-AC1VVY_RS07505, gene-AC1VVY_RS07495, gene-AC1VVY_RS07510, gene-AC1VVY_RS07500, gene-AC1VVY_RS24990, gene-AC1VVY_RS07490, gene-AC1VVY_RS24635, gene-AC1VVY_RS24580, gene-AC1VVY_RS23160, gene-AC1VVY_RS00420, gene-AC1VVY_RS15755, gene-AC1VVY_RS26200, gene-AC1VVY_RS04970, gene-AC1VVY_RS04965, gene-AC1VVY_RS12090, gene-AC1VVY_RS04955, gene-AC1VVY_RS04960, gene-AC1VVY_RS04950, gene-AC1VVY_RS04990, gene-AC1VVY_RS04985, gene-AC1VVY_RS04980, gene-AC1VVY_RS12075, gene-AC1VVY_RS26190, gene-AC1VVY_RS12900, gene-AC1VVY_RS23245, gene-AC1VVY_RS23250, gene-AC1VVY_RS01890, gene-AC1VVY_RS03085, gene-AC1VVY_RS10395, gene-AC1VVY_RS09750

Subsystem: Transport, Inner Membrane